Citric Acid Cycle in an organism or community that the file does not name
Subsystem of BC09_Re_95 (blhansen/GEM_method_review), a genome-scale metabolic model of an organism or community that the file does not name. It holds 6 reactions and 9 genes.
The model file names no subsystems; reactions are grouped by the subsystem or pathway that their identifiers have in BiGG, VMH, KEGG or MetaCyc, so a group may be only a fragment of its pathway.

1. ATP-Citrate lyase (ACITL), EC 2.3.3.8, 4.1.3.6
   ATP(4-) + citrate(3-) + coenzyme A(4-) -> acetyl-CoA(4-) + ADP(3-) + oxaloacetate(2-) + phosphate  (cytoplasm)
   Genes: HGNC:115

2. malate dehydrogenase (MDH), EC 1.1.1.299, 1.1.1.37
   (S)-malate(2-) + NAD(1-) <-> H+ + NADH(2-) + oxaloacetate(2-)  (cytoplasm)
   Genes: HGNC:17836 or HGNC:6970

3. fumarase (FUM), EC 4.2.1.2
   fumarate(2-) + H2O <-> (S)-malate(2-)  (cytoplasm)
   Genes: HGNC:3700

4. succinate dehydrogenase (SUCD1m), EC 1.3.5.1
   FAD + succinate(2-) <-> FADH2(2-) + fumarate(2-)  (mitochondrion)
   Genes: HGNC:10680 and HGNC:10681 and HGNC:10682 and HGNC:10683

5. fumarase, mitochondrial (FUMm), EC 4.2.1.2
   fumarate(2-) + H2O <-> (S)-malate(2-)  (mitochondrion)
   Genes: HGNC:3700

6. malate dehydrogenase, mitochondrial (MDHm), EC 1.1.1.299, 1.1.1.37
   (S)-malate(2-) + NAD(1-) <-> H+ + NADH(2-) + oxaloacetate(2-)  (mitochondrion)
   Genes: HGNC:6970 or HGNC:6971

Genes: HGNC:115, HGNC:3700, HGNC:17836, HGNC:6970, HGNC:6971, HGNC:10680, HGNC:10681, HGNC:10682, HGNC:10683